tsampler (dmccloskey/thermodynamics): Glycolysis/Gluconeogenesis
Organism: Escherichia coli str. K-12 substr. MG1655
26 reactions and 28 genes.

reaction | equation | compartment | EC | gene rule | PMID
ENO: enolase | D-Glycerate 2-phosphate [cytosol] → H2O [cytosol] + Phosphoenolpyruvate [cytosol] + ENO_plus | several | 4.2.1.11 | eno [b2779] | -
PYK: pyruvate kinase | ADP [cytosol] + H+ [cytosol] + Phosphoenolpyruvate [cytosol] → ATP [cytosol] + Pyruvate [cytosol] + PYK_plus | several | 2.7.1.40 | pykA [b1854] or pykF [b1676] | -
PDH: pyruvate dehydrogenase | NAD+ [cytosol] + CoA [cytosol] + Pyruvate [cytosol] → Acetyl-CoA [cytosol] + NADH [cytosol] + CO2 [cytosol] + PDH_plus | several | 1.2.1, 1.2.1.51, 1.2.4.1 | aceE [b0114] and aceF [b0115] and lpd [b0116] | -
PPS: phosphoenolpyruvate synthase | ATP [cytosol] + H2O [cytosol] + Pyruvate [cytosol] → Phosphate [cytosol] + 2 H+ [cytosol] + AMP [cytosol] + Phosphoenolpyruvate [cytosol] + PPS_plus | several | 2.7.9.2 | ppsA [b1702] | -
ENO_reverse | H2O [cytosol] + Phosphoenolpyruvate [cytosol] → D-Glycerate 2-phosphate [cytosol] + ENO_reverse_plus | several | - | eno [b2779] | -
PGM: phosphoglycerate mutase | D-Glycerate 2-phosphate [cytosol] → 3-Phospho-D-glycerate [cytosol] + PGM_plus | several | 5.4.2.1, 5.4.2.11, 5.4.2.12 | gpmM [b3612] or ytjC [b4395] or gpmA [b0755] | -
PGK: phosphoglycerate kinase | ATP [cytosol] + 3-Phospho-D-glycerate [cytosol] → ADP [cytosol] + 3-Phospho-D-glyceroyl phosphate [cytosol] + PGK_plus | several | 2.7.2.3 | pgk [b2926] | -
GAPD_reverse | NADH [cytosol] + H+ [cytosol] + 3-Phospho-D-glyceroyl phosphate [cytosol] → NAD+ [cytosol] + Phosphate [cytosol] + Glyceraldehyde 3-phosphate [cytosol] + GAPD_reverse_plus | several | - | gapA [b1779] | -
GAPD: glyceraldehyde-3-phosphate dehydrogenase | NAD+ [cytosol] + Phosphate [cytosol] + Glyceraldehyde 3-phosphate [cytosol] → NADH [cytosol] + H+ [cytosol] + 3-Phospho-D-glyceroyl phosphate [cytosol] + GAPD_plus | several | 1.2.1.12, 1.2.1.59 | gapA [b1779] | -
PGK_reverse | ADP [cytosol] + 3-Phospho-D-glyceroyl phosphate [cytosol] → ATP [cytosol] + 3-Phospho-D-glycerate [cytosol] + PGK_reverse_plus | several | - | pgk [b2926] | -
PGM_reverse | 3-Phospho-D-glycerate [cytosol] → D-Glycerate 2-phosphate [cytosol] + PGM_reverse_plus | several | - | gpmM [b3612] or ytjC [b4395] or gpmA [b0755] | -
FBA_reverse | Glyceraldehyde 3-phosphate [cytosol] + Dihydroxyacetone phosphate [cytosol] → D-Fructose 1,6-bisphosphate [cytosol] + FBA_reverse_plus | several | - | fbaB [b2097] or ydjI [b1773] or fbaA [b2925] | -
FBA: fructose-bisphosphate aldolase | D-Fructose 1,6-bisphosphate [cytosol] → Glyceraldehyde 3-phosphate [cytosol] + Dihydroxyacetone phosphate [cytosol] + FBA_plus | several | 4.1.2.13 | fbaB [b2097] or ydjI [b1773] or fbaA [b2925] | -
TPI: triose-phosphate isomerase | Dihydroxyacetone phosphate [cytosol] → Glyceraldehyde 3-phosphate [cytosol] + TPI_plus | several | 5.3.1.1 | tpiA [b3919] | -
TPI_reverse | Glyceraldehyde 3-phosphate [cytosol] → Dihydroxyacetone phosphate [cytosol] + TPI_reverse_plus | several | - | tpiA [b3919] | -
FBP: fructose-bisphosphatase | H2O [cytosol] + D-Fructose 1,6-bisphosphate [cytosol] → Phosphate [cytosol] + D-Fructose 6-phosphate [cytosol] + FBP_plus | several | 3.1.3.11 | glpX [b3925] or fbp [b4232] or yggF [b2930] | -
PFK: phosphofructokinase | ATP [cytosol] + D-Fructose 6-phosphate [cytosol] → ADP [cytosol] + H+ [cytosol] + D-Fructose 1,6-bisphosphate [cytosol] + PFK_plus | several | 2.7.1.11 | pfkA [b3916] or pfkB [b1723] | -
PGI_reverse | D-Fructose 6-phosphate [cytosol] → D-Glucose 6-phosphate [cytosol] + PGI_reverse_plus | several | - | pgi [b4025] | -
G6PP: glucose-6-phosphate phosphatase | H2O [cytosol] + D-Glucose 6-phosphate [cytosol] → Phosphate [cytosol] + D-Glucose [cytosol] + G6PP_plus | several | 3.1.3.58, 3.1.3.9 | ybiV [b0822] | -
HEX1: hexokinase (D-glucose:ATP) | ATP [cytosol] + D-Glucose [cytosol] → ADP [cytosol] + H+ [cytosol] + D-Glucose 6-phosphate [cytosol] + HEX1_plus | several | 2.7.1.1, 2.7.1.2 | glk [b2388] | -
PGI: glucose-6-phosphate isomerase | D-Glucose 6-phosphate [cytosol] → D-Fructose 6-phosphate [cytosol] + PGI_plus | several | 5.3.1.9 | pgi [b4025] | -
GLBRAN2: 1,4-alpha-glucan branching enzyme (glycogen -> bglycogen) | Glycogen [cytosol] → branching glycogen [cytosol] + GLBRAN2_plus | several | 2.4.1.18 | glgB [b3432] | -
GLCP2: glycogen phosphorylase | Phosphate [cytosol] + branching glycogen [cytosol] → D-Glucose 1-phosphate [cytosol] + GLCP2_plus | several | 2.4.1.1 | malP [b3417] or glgP [b3428] | -
g1p_to_glycogen | ATP [cytosol] + D-Glucose 1-phosphate [cytosol] → Diphosphate [cytosol] + ADP [cytosol] + Glycogen [cytosol] + g1p_to_glycogen_plus | several | - | - | -
GLCP: glycogen phosphorylase | Glycogen [cytosol] + Phosphate [cytosol] → D-Glucose 1-phosphate [cytosol] + GLCP_plus | several | - | glgP [b3428] or malP [b3417] | -
GLDBRAN2: glycogen debranching enzyme (bglycogen -> glycogen) | branching glycogen [cytosol] → Glycogen [cytosol] + GLDBRAN2_plus | several | 2.4.1.18 | glgX [b3431] | -